AGORA2 Escherichia coli AD30: Galactose metabolism
Organism: Escherichia coli AD30
14 reactions and 20 genes.

1. galactose-6-phosphate isomerase (GAL6PI), EC 5.3.1.26
   6-Phospho-D-galactose <-> D-Tagatose 6-phosphate  (cytosol)
   Genes: WP_000151748.1 or ECAD30_RS16420

2. Galactitol-1-phosphate dehydrogenase (GLTPD), EC 1.1.1.251
   Galactitol 1-phosphate + NAD+ <-> H+ + NADH + D-Tagatose 6-phosphate  (cytosol)
   Genes: (ECAD30_RS14185 or WP_000844219.1) or (WP_000844219.1 or ECAD30_RS14185)

3. galactonate dehydratase (GALCTND), EC 4.2.1.6
   D-Galactonate -> 2-Dehydro-3-deoxy-D-galactonate + H2O  (cytosol)
   Genes: ECAD30_RS07650 or ECAD30_RS07650

4. 2-dehydro-3-deoxygalactonokinase (DDGALK), EC 2.7.1.58
   2-Dehydro-3-deoxy-D-galactonate + ATP -> 2-Dehydro-3-deoxy-D-galactonate 6-phosphate + ADP + H+  (cytosol)
   Genes: WP_000127091.1 or ECAD30_RS07660

5. 2-dehydro-3-deoxy-6-phosphogalactonate aldolase (DDPGALA), EC 4.1.2.21
   2-Dehydro-3-deoxy-D-galactonate 6-phosphate <-> Glyceraldehyde 3-phosphate + Pyruvate  (cytosol)
   Genes: ECAD30_RS07655 or ECAD30_RS17620

6. Tagatose-bisphosphate aldolase (TGBPA), EC 4.1.2.40
   D-Tagatose 1,6-biphosphate <-> Dihydroxyacetone phosphate + Glyceraldehyde 3-phosphate  (cytosol)
   Genes: ECAD30_RS17995

7. galactitol-1-phosphate:NAD+ oxidoreductase (GTLPOR)
   Galactitol 1-phosphate + NAD+ <-> L-Tagatose 6-phosphate + NADH  (cytosol)
   Genes: WP_000844219.1 or ECAD30_RS14185

8. 3-Ketolactose galactohydrolase (KLGH)
   3-Ketolactose + H2O <-> 3-Keto-beta-D-galactose + beta D-glucose  (cytosol)
   Genes: ECAD30_RS12500

9. b-galactosidase (LACZ), EC 3.2.1.23
   H2O + Lactose -> D-Galactose + D-glucose  (cytosol)
   Genes: ECAD30_RS12500 or ECAD30_RS12500

10. Galactokinase (GALK), EC 2.7.1.6
   ATP + D-Galactose -> ADP + D-galactopyranose 1-phosphate + H+  (cytosol)
   Genes: ECAD30_RS05350 or WP_000053415.1

11. Galactose-1-Phosphate Uridylyltransferase (GALT), EC 2.7.7.10, 2.7.7.64
   D-galactopyranose 1-phosphate + H+ + UTP <-> Diphosphate + UDP-D-galactose(2-)  (cytosol)
   Genes: ECAD30_RS05355 or WP_000191497.1

12. UDPglucose 4-Epimerase (UDPG4E), EC 5.1.3.2
   UDPglucose <-> UDP-D-galactose(2-)  (cytosol)
   Genes: WP_001265438.1 or ECAD30_RS05360

13. UDPglucose-Hexose-1-Phosphate Uridylyltransferase (UGLT), EC 2.7.7.12
   D-galactopyranose 1-phosphate + UDPglucose <-> D-Glucose 1-phosphate + UDP-D-galactose(2-)  (cytosol)

14. UTP-Glucose-1-Phosphate Uridylyltransferase (GALU), EC 2.7.7.9
   D-Glucose 1-phosphate + H+ + UTP <-> Diphosphate + UDPglucose  (cytosol)
   Genes: ECAD30_RS14395 or ECAD30_RS09690 or WP_000718995.1